Pentose phosphate pathway in Bacillus subtilis subsp. subtilis str. 168
Subsystem of Bacillus subtilis subsp. subtilis str. 168 SEED model (ModelSEED/ProjectNotebooks), a genome-scale metabolic model of Bacillus subtilis subsp. subtilis str. 168. It holds 15 reactions and 16 genes.
The model file names no subsystems; reactions are grouped by the subsystem or pathway that their identifiers have in BiGG, VMH, KEGG or MetaCyc, so a group may be only a fragment of its pathway.

1. ATP:2-dehydro-3-deoxy-D-gluconate 6-phosphotransferase, EC 2.7.1.45
   ATP + 2-keto-3-deoxygluconate => ADP + 2-Keto-3-deoxy-6-phosphogluconate  (cytosol)
   Genes: peg.2216

2. 2-dehydro-3-deoxy-D-gluconate-6-phosphate, EC 4.1.2.14
   2-Keto-3-deoxy-6-phosphogluconate <=> Pyruvate + Glyceraldehyde3-phosphate  (cytosol)
   Genes: peg.2215

3. 2-Deoxy-D-ribose-5-phosphate acetaldehyde-lyase, EC 4.1.2.4
   deoxyribose-5-phosphate <=> Acetaldehyde + Glyceraldehyde3-phosphate  (cytosol)
   Genes: peg.3947

4. Sedoheptulose-7-phosphate:D-glyceraldehyde-3-phosphate, EC 2.2.1.1
   Glyceraldehyde3-phosphate + Sedoheptulose7-phosphate <=> ribose-5-phosphate + D-Xylulose5-phosphate  (cytosol)
   Genes: peg.1793

5. D-Ribose 1,5-phosphomutase, EC 5.4.2.2
   Ribose 1-phosphate <=> ribose-5-phosphate  (cytosol)
   Genes: peg.2355

6. D-Ribose-5-phosphate ketol-isomerase, EC 5.3.1.6
   ribose-5-phosphate <=> D-Ribulose5-phosphate  (cytosol)
   Genes: peg.3699

7. D-Ribulose-5-phosphate 3-epimerase, EC 5.1.3.1
   D-Ribulose5-phosphate <=> D-Xylulose5-phosphate  (cytosol)
   Genes: rpe

8. Sedoheptulose-7-phosphate:D-glyceraldehyde-3-phosphate, EC 2.2.1.2
   Glyceraldehyde3-phosphate + Sedoheptulose7-phosphate <=> D-fructose-6-phosphate + D-Erythrose4-phosphate  (cytosol)
   Genes: peg.3718

9. 2-Deoxy-D-ribose 1-phosphate 1,5-phosphomutase, EC 5.4.2.7
   deoxyribose-1-phosphate <=> deoxyribose-5-phosphate  (cytosol)
   Genes: peg.2355

10. 6-Phospho-D-glucono-1,5-lactone lactonohydrolase, EC 3.1.1.31
   H2O + 6-phospho-D-glucono-1-5-lactone => H+ + 6-Phospho-D-gluconate  (cytosol)
   Genes: X1

11. 6-Phospho-D-gluconate:NADP+ 2-oxidoreductase (decarboxylating), EC 1.1.1.44
   NADP + 6-Phospho-D-gluconate => NADPH + CO2 + D-Ribulose5-phosphate  (cytosol)
   Genes: peg.2391 gndA

12. D-glucose:NADP+ 1-oxidoreductase, EC 1.1.1.119
   NADP + D-Glucose => NADPH + H+ + Gluconolactone  (cytosol)
   Genes: (peg.394) or (peg.284)

13. D-Glucono-1,5-lactone lactonohydrolase, EC 3.1.1.17
   H2O + Gluconolactone => H+ + GLCN  (cytosol)
   Genes: X2

14. ATP:D-Gluconate 6-phosphotransferase, EC 2.7.1.12
   ATP + GLCN => ADP + 6-Phospho-D-gluconate  (cytosol)
   Genes: peg.4012

15. ATP:D-ribose 5-phosphotransferase, EC 2.7.1.15
   ATP + D-Ribose => ADP + ribose-5-phosphate  (cytosol)
   Genes: peg.3599

Genes: peg.2215, peg.2216, peg.2391, gndA, peg.2355, peg.3947, peg.4012, X2, X1, peg.394, peg.284, peg.3599, peg.1793, peg.3699, rpe, peg.3718